One subsystem of output_orthofinder_from_HS (PaulineGHG/aucomana), a genome-scale metabolic model of an organism or community that the file does not name: 5 reactions and 6 genes.

- ATP + a 1,2-diacyl-sn-glycerol -> H+ + a 1,2-diacyl-sn-glycerol 3-phosphate + ADP in the cytosol. diacylglycerol kinase, encoded by EC042_4411.
- H+ + CTP + a 1,2-diacyl-sn-glycerol 3-phosphate -> a CDP-diacylglycerol + diphosphate in the cytosol. phosphatidate cytidylyltransferase, encoded by EC042_0173.
- a CDP-diacylglycerol + sn-glycerol 3-phosphate -> CMP + 1-(3-sn-phosphatidyl)-sn-glycerol 3-phosphate + H+ in the cytosol. CDP-diacylglycerol--glycerol-3-phosphate 3-phosphatidyltransferase, encoded by EC042_2073.
- 1-(3-sn-phosphatidyl)-sn-glycerol 3-phosphate + H2O -> an L-1-phosphatidyl-sn-glycerol + phosphate in the cytosol. phosphatidylglycerophosphatase A, encoded by (EC042_1403) or (EC042_0453).
- α-D-glucopyranose 1-phosphate + H+ + UTP <-> UDP-α-D-glucose + diphosphate in the cytosol. UTP-glucose-1-phosphate uridylyltransferase, encoded by EC042_1291.

Genes: EC042_0173, EC042_4411, EC042_1291, EC042_1403, EC042_0453, EC042_2073

Subsystem: type I lipoteichoic acid biosynthesis (S. aureus)